Aminobenzoate degradation in an organism or community that the file does not name
Subsystem of S47_minglc_871_04-11-2021 (andreas-wagner-uzh/community-assembly-2022), a genome-scale metabolic model of an organism or community that the file does not name. It holds 4 reactions.
The model file names no subsystems; reactions are grouped by the subsystem or pathway that their identifiers have in BiGG, VMH, KEGG or MetaCyc, so a group may be only a fragment of its pathway.

- NADPH + O2 + H+ + 4abz -> H2O + NADP + CO2 + p-Aminophenol in the cytosol. 4-aminobenzoate,NADPH:oxygen oxidoreductase (1-hydroxylating,, no gene assigned.
- H2O + CO2 + Phenylphosphate -> Phosphate + 4hbz in the cytosol. rxn03882, no gene assigned.
- CO2 + Phenol -> 4hbz in the cytosol. 4-Hydroxybenzoate carboxy-lyase, no gene assigned.
- Benzoylformate -> CO2 + Benzaldehyde in the cytosol. benzoylformate carboxy-lyase, no gene assigned.